# Cardiolipin Biosynthesis CL(a-13:0/a-17:0/i-16:0/i-21:0)[rac] (SMP0418890)

Organism: Mus musculus
Category: Metabolite Pathway / Metabolic

## Description
Cardiolipin (CL) is an important component of the inner mitochondrial membrane where it constitutes about 20% of the total lipid composition. It is essential for the optimal function of numerous enzymes that are involved in mitochondrial energy metabolism (Wikipedia). Cardiolipin biosynthesis occurs mainly in the mitochondria, but there also exists an alternative synthesis route for CDP-diacylglycerol that takes place in the endoplasmic reticulum. This second route may supplement this pathway. All membrane-localized enzymes are coloured dark green in the image. First, dihydroxyacetone phosphate (or glycerone phosphate) from glycolysis is used by the cytosolic enzyme glycerol-3-phosphate dehydrogenase [NAD(+)] to synthesize sn-glycerol 3-phosphate. Second, the mitochondrial outer membrane enzyme glycerol-3-phosphate acyltransferase esterifies an acyl-group to the sn-1 position of sn-glycerol 3-phosphate to form 1-acyl-sn-glycerol 3-phosphate (lysophosphatidic acid or LPA). Third, the enzyme 1-acyl-sn-glycerol-3-phosphate acyltransferase converts LPA into phosphatidic acid (PA or 1,2-diacyl-sn-glycerol 3-phosphate) by esterifying an acyl-group to the sn-2 position of the glycerol backbone. PA is then transferred to the inner mitochondrial membrane to continue cardiolipin synthesis. Fourth, magnesium-dependent phosphatidate cytidylyltransferase catalyzes the conversion of PA into CDP-diacylglycerol. Fifth, CDP-diacylglycerol--glycerol-3-phosphate 3-phosphatidyltransferase synthesizes phosphatidylglycerophosphate (PGP). Sixth, phosphatidylglycerophosphatase and protein-tyrosine phosphatase dephosphorylates PGP to form phosphatidylglycerol (PG). Last, cardiolipin synthase catalyzes the synthesis of cardiolipin by transferring a phosphatidyl group from a second CDP-diacylglycerol to PG. It requires a divalent metal cation cofactor.

## References
PMID 3027100, PMID 3755721, PMID 3015943, PMID 1721057, PMID 16682971, PMID 16141072